SRR9205538.asm1 (Gibbons-Lab/2021_microbiome_course_data): Fatty acid synthesis
Organism: an organism or community that the file does not name
4 reactions and 6 genes.
The model file names no subsystems; reactions are grouped by the subsystem or pathway that their identifiers have in BiGG, VMH, KEGG or MetaCyc, so a group may be only a fragment of its pathway.

reaction | equation | compartment | EC | gene rule | PMID
FASC141ACP: Fatty acid biosynthesis (n-C14:1) | Dodecanoyl-ACP (n-C12:0ACP) + 2 H+ + Malonyl-[acyl-carrier protein] + NADPH -> Acyl carrier protein + CO2 + H2O + NADP+ + Cis-tetradec-7-enoyl-[acyl-carrier protein] (n-C14:1) | cytosol | - | (k141_18_22 and k141_39_20 and k141_49_61) or (k141_18_22 and k141_39_20 and k141_49_61 and k141_61_57) | -
KAS13: B-ketoacyl synthetase (octadecanoate) | Acetyl-CoA + 23 H+ + 8 Malonyl CoA + 16 NADPH -> 8 CO2 + 9 CoA + 7 H2O + 16 NADP+ + Octadecanoate (n-C18:0) | cytosol | 2.3.1.41 | (k141_10_33 and k141_18_22 and k141_49_61 and k141_61_57) or (k141_10_33 and k141_18_22 and k141_49_61 and k141_60_402 and k141_61_57) | -
KAS17: B-ketoacyl synthetase (n-C18:1) | Acetyl-CoA + 22 H+ + 8 Malonyl CoA + 15 NADPH -> 8 CO2 + 9 CoA + 7 H2O + 15 NADP+ + Octadecenoate (n-C18:1) | cytosol | - | (k141_10_33 and k141_18_22 and k141_49_61 and k141_61_57) or (k141_10_33 and k141_18_22 and k141_49_61 and k141_60_402 and k141_61_57) | -
KAS7: B-ketoacyl synthetase (n-C16:1) | Acetyl-CoA + 19 H+ + 7 Malonyl CoA + 13 NADPH -> 7 CO2 + 8 CoA + 6 H2O + Hexadecenoate (n-C16:1) + 13 NADP+ | cytosol | - | (k141_10_33 and k141_18_22 and k141_49_61 and k141_61_57) or (k141_10_33 and k141_18_22 and k141_49_61 and k141_60_402 and k141_61_57) | -